# Quorum sensing - Staphylococcus aureus subsp. aureus Mu50 (MRSA/VISA)
KEGG pathway sav02024
Organism: Staphylococcus aureus subsp. aureus Mu50 (MRSA/VISA) (Prokaryotes > Bacteria > Bacilli > Staphylococcus)
Projected from a reference pathway through KEGG orthologs, so not all of it need apply to this organism.
Class: Cellular Processes > Cellular community - prokaryotes

Interactions and regulation (reference wiring, genes placed by orthology)
* Key: -> activation, -| inhibition, => induced expression, =| repressed expression, --- binding, -+- dissociation, ..> indirect effect, -/- lost interaction, ... state change.
* agrD is linked to agrC via AIP-1/AIP-2/AIP-3
* agrC -> agrA (phosphorylation)
* agrA => agrA; agrC; agrD; agrB; hld
* luxS is linked to R-THMF (relation type not given)
* agrB is linked to agrC via GBAP
* agrA => sspA group (sspA, splF, splD, splA, SAV2596 [sspA])

Genes
* luxS (SAV2134): autoinducer-2 production protein [K07173; EC 4.4.1.21]
* SAV1305: similar to host factor-1 [K03666]
* SAV1367: putative anthranilate synthase component I [K01657; EC 4.1.3.27]
* trpG (SAV1368): anthranilate synthase component II [K01658; EC 4.1.3.27]
* kdpE (SAV0070): transcription regulator protein kdpE [K07667]
* kdpE (SAV2079): KDP operon transcriptional regulatory protein [K07667]
* SAV0234: putative acyl-CoA synthetase FadE [K01897; EC 6.2.1.3]
* ribD (SAV1771): riboflavin specific deaminase [K11752; EC 3.5.4.26, 1.1.1.193]
* SAV0617: conserved hypothetical protein [K09936]
* agrD (SAV2037): AgrD protein [K07800]
* agrB (SAV2036): accessory gene regulator B [K07813]
* agrC (SAV2038): accessory gene regulator C [K07706; EC 2.7.13.3]
* agrA (SAV2039): accessory gene regulator A [K07707]
* hld (SAV2035): delta-hemolysin [K11039]
* rot (SAV1764): repressor of toxins Rot [K20338]
* SAV0990: similar to peptide binding protein OppA [K15580]
* oppB (SAV0986): oligopeptide transport system permease protein [K15581]
* SAV0987: oligopeptide transport system permease protein OppC [K15582]
* oppD (SAV0988): oligopeptide transport system ATP-binding protein OppD homologue [K15583]
* oppF (SAV0989): oligopeptide transport system ATP-binding protein OppF homologue [K10823]
* rlp (SAV0208): RGD-containing lipoprotein [K02035]
* SAV0237: similar to nickel ABC transporter nickel-binding protein [K02035]
* SAV0991: similar to oligopeptide ABC transporter, oligopeptide-binding protein [K02035]
* truncated-dppB (SAV0206): truncated dipeptide transport system permease protein dppB [K02033]
* oppB (SAV0994): probable oligopeptide transport system permease protein [K02033]
* SAV1382: oligopeptide transporter membrane permease domain [K02033]
* SAV0207: hypothetical protein [K02034]
* SAV0995: similar to oligopeptide ABC transporter permease [K02034]
* SAV1381: oligopeptide transporter membrane permease domain [K02034]
* oppF (SAV0205): oligopeptide transport ATP-binding protein [K02031, K02032]
* SAV0992: oligopeptide ABC transporter ATP-binding protein homologue [K02031]
* SAV1380: oligopeptide transport ATPase [K02031]
* appF (SAV0993): oligopeptide transport system ATP-binding protein AppF homologue [K02032]
* SAV1379: oligopeptide transporter putative ATPase domain [K02032]
* lacD (SAV2192): tagatose 1,6-diphosphate aldolase [K01635; EC 4.1.2.40]
* SAV2090: lipoprotein precursor [K03217]
* sspA (SAV1048): serine protease [K01318; EC 3.4.21.19]
* splF (SAV1809): serine protease [K01318; EC 3.4.21.19]
* splD (SAV1810): serine protease [K01318; EC 3.4.21.19]
* splA (SAV1813): serine protease [K01318; EC 3.4.21.19]
* SAV2596: hypothetical protein [K01318; EC 3.4.21.19]
* SAV1026: competence transcription factor [K02250]
* secF (SAV1637): protein-export membrane protein SecDF [K12257]
* secE (SAV0534): preprotein translocase subunit [K03073]
* secG (SAV0778): probable protein-export membrane protein [K03075]
* secY (SAV2230): preprotein translocase SecY subunit [K03076]
* SAV2653: similar to preprotein translocase secY [K03076]
* SAV1638: conserved hypothetical protein [K03210]
* secA (SAV0753): preprotein translocase subunit [K03070; EC 7.4.2.8]
* SAV2649: preprotein translocase secA homolog [K03070; EC 7.4.2.8]
* SAV1235: signal recognition particle [K03110]
* ffh (SAV1237): signal recognition particle homolog [K03106; EC 3.6.5.4]
* truncated-hlb (SAV2003): truncated beta-hemolysin [K01114; EC 3.1.4.3]
